SRR9222417.asm1 (Gibbons-Lab/2021_microbiome_course_data): Citric Acid Cycle
Organism: an organism or community that the file does not name
9 reactions and 10 genes.
The model file names no subsystems; reactions are grouped by the subsystem or pathway that their identifiers have in BiGG, VMH, KEGG or MetaCyc, so a group may be only a fragment of its pathway.

1. Fumarase (FUM), EC 4.2.1.2
   Fumarate + H2O <=> L-Malate  (cytosol)
   Genes: k141_19_40 or (k141_19_40 and k141_19_41)
   Rhea 12460, 12461; KEGG R01082; MetaNetX MNXR99705

2. Malate dehydrogenase (MDH), EC 1.1.1.299, 1.1.1.37
   L-Malate + NAD+ <=> H+ + NADH + Oxaloacetate  (cytosol)
   Genes: k141_75_122 or k141_75_83 or k141_8_56
   Rhea 21432, 21433; KEGG R00342; MetaNetX MNXR101439

3. Citrate synthase (CS), EC 2.3.3.1, 2.3.3.16, 2.3.3.3
   Acetyl-CoA + H2O + Oxaloacetate => Citrate + CoA + H+  (cytosol)
   Genes: k141_30_14
   Rhea 16845, 16846; KEGG R00351; MetaNetX MNXR96920

4. Aconitate hydratase (ACONT), EC 4.2.1.3
   Citrate <=> Isocitrate  (cytosol)
   Genes: k141_30_13
   Rhea 10336, 10337; KEGG R01324; MetaNetX MNXR95384

5. Aconitase (half-reaction B, Isocitrate hydro-lyase) (ACONTb), EC 4.2.1.3
   Cis-Aconitate + H2O <=> Isocitrate  (cytosol)
   Genes: k141_30_13
   Rhea 22144, 22145; KEGG R01900; MetaNetX MNXR95387

6. Isocitrate dehydrogenase (NADP) (ICDHyr), EC 1.1.1.42
   Isocitrate + NADP+ <=> 2-Oxoglutarate + CO2 + NADPH  (cytosol)
   Genes: k141_30_12
   Rhea 19629, 19630; KEGG R00267; MetaNetX MNXR100781

7. 2-Oxogluterate dehydrogenase (AKGDH), EC 1.2.1.52, 1.2.4.2, 1.8.1.4, 2.3.1.61
   2-Oxoglutarate + CoA + NAD+ => CO2 + NADH + Succinyl-CoA  (cytosol)
   Genes: k141_91_176
   Rhea 27786, 27787; KEGG R08549; MetaNetX MNXR95655

8. Aconitase (half-reaction A, Citrate hydro-lyase) (ACONTa), EC 4.2.1.3
   Citrate <=> Cis-Aconitate + H2O  (cytosol)
   Genes: k141_30_13
   Rhea 10228, 10229; KEGG R01325; MetaNetX MNXR95386

9. Succinate dehydrogenase (SUCD1), EC 1.3.5.1
   FADH2 + Fumarate => FAD + Succinate  (cytosol)
   Genes: k141_62_107
   Rhea 30343, 30344; KEGG R00408; MetaNetX MNXR99636

Genes: k141_30_13, k141_91_176, k141_30_14, k141_19_40, k141_19_41, k141_30_12, k141_75_122, k141_75_83, k141_8_56, k141_62_107